# Glycine, serine and threonine metabolism - Thermosynechococcus sp. CL-1
KEGG pathway thec00260
Organism: Thermosynechococcus sp. CL-1 (Prokaryotes > Bacteria > Cyanobacteriota > Thermosynechococcus)
The steps and any description are KEGG's general ones. This genome's genes are matched to them by orthology.
Only part of this genome's gene assignments is listed here.
Class: Metabolism > Amino acid metabolism

Glycine cleavage system (module M00621, complete in this genome):
(1) Glycine + Lipoylprotein <=> [Protein]-S8-aminomethyldihydrolipoyllysine + CO2 (R03425, EC 1.4.4.2). Catalysed by glycine cleavage system P protein (glycine dehydrogenase): gcvP (FFX45_08465).
(2) [Protein]-S8-aminomethyldihydrolipoyllysine + Tetrahydrofolate <=> Dihydrolipoylprotein + 5,10-Methylenetetrahydrofolate + Ammonia (R04125, EC 2.1.2.10). Catalysed by glycine cleavage system T protein (aminomethyltransferase): gcvT (FFX45_12175).
(3) Dihydrolipoylprotein => Lipoylprotein. Dihydrolipoylprotein + NAD+ <=> Lipoylprotein + NADH + H+ (R03815, EC 1.8.1.4). Catalysed by dihydrolipoyl dehydrogenase: lpdA (FFX45_01660).
(4) From the substrate of step 2: Glycine + Tetrahydrofolate => Ammonia + 5,10-Methylenetetrahydrofolate. Glycine + Tetrahydrofolate + NAD+ <=> 5,10-Methylenetetrahydrofolate + Ammonia + CO2 + NADH + H+ (R01221, EC 1.4.1.27). Catalysed by glycine cleavage system P protein (glycine dehydrogenase): gcvP; dihydrolipoyl dehydrogenase: lpdA; glycine cleavage system T protein (aminomethyltransferase): gcvT; glycine cleavage system H protein: gcvH (FFX45_05635).

Further reactions:
* L-Aspartate 4-semialdehyde <=> L-Homoserine. L-Homoserine + NAD+ <=> L-Aspartate 4-semialdehyde + NADH + H+ (R01773, EC 1.1.1.3). Catalysed by homoserine dehydrogenase: FFX45_12705.
* L-Aspartate 4-semialdehyde <=> L-Homoserine. L-Homoserine + NADP+ <=> L-Aspartate 4-semialdehyde + NADPH + H+ (R01775, EC 1.1.1.3). Catalysed by homoserine dehydrogenase: FFX45_12705.
* 3-Phospho-D-glycerate <=> 3-Phosphonooxypyruvate. 3-Phospho-D-glycerate + NAD+ <=> 3-Phosphonooxypyruvate + NADH + H+ (R01513, EC 1.1.1.95). Catalysed by D-3-phosphoglycerate dehydrogenase / 2-oxoglutarate reductase: FFX45_00460.
* L-Serine => L-Tryptophan. L-Serine + Indoleglycerol phosphate <=> L-Tryptophan + D-Glyceraldehyde 3-phosphate + H2O (R02722, EC 4.2.1.20). Catalysed by tryptophan synthase beta chain: trpB (FFX45_06325).

Modules complete in this genome:
* Glycine cleavage system (M00621)
